A KEGG organism pathway
Organism: Pseudomonas sp. LPH1 (Prokaryotes > Bacteria > other Gammaproteobacteria > Pseudomonas)
Projected from a reference pathway through KEGG orthologs, so not all of it need apply to this organism.
Only part of this genome's gene assignments is listed here.

## Reaction sequence 1 (genes listed for only part of it)
1. Acetyl-[acyl-carrier protein] + Malonyl-[acyl-carrier protein] => Acetoacetyl-[acp]. Acetyl-[acyl-carrier protein] + Malonyl-[acyl-carrier protein] <=> Acetoacetyl-[acp] + CO2 + Acyl-carrier protein (R04355, EC 2.3.1.179, 2.3.1.41). Catalysed by 3-oxoacyl-[acyl-carrier-protein] synthase I: BHQ29_19650; 3-oxoacyl-[acyl-carrier-protein] synthase II: BHQ29_14245.
2. Acetoacetyl-[acp] <=> (3R)-3-Hydroxybutanoyl-[acyl-carrier protein]. (3R)-3-Hydroxybutanoyl-[acyl-carrier protein] + NADP+ <=> Acetoacetyl-[acp] + NADPH + H+ (R04533, EC 1.1.1.100). Catalysed by 3-oxoacyl-[acyl-carrier protein] reductase: fabG (BHQ29_03440), BHQ29_18460.
3. (3R)-3-Hydroxybutanoyl-[acyl-carrier protein] <=> But-2-enoyl-[acyl-carrier protein]. Reaction R04428.
4. But-2-enoyl-[acyl-carrier protein] <=> Butyryl-[acp]. Reaction R04429 or R04430.
5. Butyryl-[acp] + Malonyl-[acyl-carrier protein] => 3-Oxohexanoyl-[acp]. Butyryl-[acp] + Malonyl-[acyl-carrier protein] <=> 3-Oxohexanoyl-[acp] + CO2 + Acyl-carrier protein (R04952, EC 2.3.1.179, 2.3.1.41). Catalysed by 3-oxoacyl-[acyl-carrier-protein] synthase I: BHQ29_19650; 3-oxoacyl-[acyl-carrier-protein] synthase II: BHQ29_14245.
6. 3-Oxohexanoyl-[acp] <=> (3R)-3-Hydroxyhexanoyl-[acyl-carrier protein]. (3R)-3-Hydroxyhexanoyl-[acyl-carrier protein] + NADP+ <=> 3-Oxohexanoyl-[acp] + NADPH + H+ (R04953, EC 1.1.1.100). Catalysed by 3-oxoacyl-[acyl-carrier protein] reductase: fabG, BHQ29_18460.
7. (3R)-3-Hydroxyhexanoyl-[acyl-carrier protein] <=> trans-Hex-2-enoyl-[acp]. Reaction R04954.
8. trans-Hex-2-enoyl-[acp] <=> Hexanoyl-[acp]. Reaction R04955 or R04956.
9. Hexanoyl-[acp] + Malonyl-[acyl-carrier protein] => 3-Oxooctanoyl-[acp]. Hexanoyl-[acp] + Malonyl-[acyl-carrier protein] <=> 3-Oxooctanoyl-[acp] + CO2 + Acyl-carrier protein (R04957, EC 2.3.1.179, 2.3.1.41). Catalysed by 3-oxoacyl-[acyl-carrier-protein] synthase I: BHQ29_19650; 3-oxoacyl-[acyl-carrier-protein] synthase II: BHQ29_14245.
10. 3-Oxooctanoyl-[acp] <=> (3R)-3-Hydroxyoctanoyl-[acyl-carrier protein]. (3R)-3-Hydroxyoctanoyl-[acyl-carrier protein] + NADP+ <=> 3-Oxooctanoyl-[acp] + NADPH + H+ (R04536, EC 1.1.1.100). Catalysed by 3-oxoacyl-[acyl-carrier protein] reductase: fabG, BHQ29_18460.
11. (3R)-3-Hydroxyoctanoyl-[acyl-carrier protein] <=> trans-Oct-2-enoyl-[acp]. Reaction R04537.
12. trans-Oct-2-enoyl-[acp] <=> Octanoyl-[acp]. Reaction R04958 or R04959.
13. Octanoyl-[acp] + Malonyl-[acyl-carrier protein] => 3-Oxodecanoyl-[acp]. Octanoyl-[acp] + Malonyl-[acyl-carrier protein] <=> 3-Oxodecanoyl-[acp] + CO2 + Acyl-carrier protein (R04960, EC 2.3.1.179, 2.3.1.41). Catalysed by 3-oxoacyl-[acyl-carrier-protein] synthase I: BHQ29_19650; 3-oxoacyl-[acyl-carrier-protein] synthase II: BHQ29_14245.
14. 3-Oxodecanoyl-[acp] <=> (3R)-3-Hydroxydecanoyl-[acyl-carrier protein]. (3R)-3-Hydroxydecanoyl-[acyl-carrier protein] + NADP+ <=> 3-Oxodecanoyl-[acp] + NADPH (R04534, EC 1.1.1.100). Catalysed by 3-oxoacyl-[acyl-carrier protein] reductase: fabG, BHQ29_18460.
15. (3R)-3-Hydroxydecanoyl-[acyl-carrier protein] <=> trans-Dec-2-enoyl-[acp]. Reaction R04535.
16. trans-Dec-2-enoyl-[acp] <=> Decanoyl-[acp]. Reaction R04961 or R04962.
17. Decanoyl-[acp] + Malonyl-[acyl-carrier protein] => 3-Oxododecanoyl-[acp]. Decanoyl-[acp] + Malonyl-[acyl-carrier protein] <=> 3-Oxododecanoyl-[acp] + CO2 + Acyl-carrier protein (R04963, EC 2.3.1.179, 2.3.1.41). Catalysed by 3-oxoacyl-[acyl-carrier-protein] synthase I: BHQ29_19650; 3-oxoacyl-[acyl-carrier-protein] synthase II: BHQ29_14245.
18. 3-Oxododecanoyl-[acp] <=> (3R)-3-Hydroxydodecanoyl-[acyl-carrier protein]. (3R)-3-Hydroxydodecanoyl-[acyl-carrier protein] + NADP+ <=> 3-Oxododecanoyl-[acp] + NADPH + H+ (R04964, EC 1.1.1.100). Catalysed by 3-oxoacyl-[acyl-carrier protein] reductase: fabG, BHQ29_18460.
19. (3R)-3-Hydroxydodecanoyl-[acyl-carrier protein] <=> trans-Dodec-2-enoyl-[acp]. Reaction R04965.
20. trans-Dodec-2-enoyl-[acp] <=> Dodecanoyl-[acyl-carrier protein]. Reaction R04724 or R04725.
21. Dodecanoyl-[acyl-carrier protein] + Malonyl-[acyl-carrier protein] => 3-Oxotetradecanoyl-[acp]. Dodecanoyl-[acyl-carrier protein] + Malonyl-[acyl-carrier protein] <=> 3-Oxotetradecanoyl-[acp] + CO2 + Acyl-carrier protein (R04726, EC 2.3.1.179, 2.3.1.41). Catalysed by 3-oxoacyl-[acyl-carrier-protein] synthase I: BHQ29_19650; 3-oxoacyl-[acyl-carrier-protein] synthase II: BHQ29_14245.
22. 3-Oxotetradecanoyl-[acp] <=> (3R)-3-Hydroxytetradecanoyl-[acyl-carrier protein]. (3R)-3-Hydroxytetradecanoyl-[acyl-carrier protein] + NADP+ <=> 3-Oxotetradecanoyl-[acp] + NADPH + H+ (R04566, EC 1.1.1.100). Catalysed by 3-oxoacyl-[acyl-carrier protein] reductase: fabG, BHQ29_18460.
23. (3R)-3-Hydroxytetradecanoyl-[acyl-carrier protein] <=> trans-Tetradec-2-enoyl-[acp]. Reaction R04568.
24. trans-Tetradec-2-enoyl-[acp] <=> Tetradecanoyl-[acp]. Reaction R04966 or R04967.
25. Tetradecanoyl-[acp] + Malonyl-[acyl-carrier protein] => 3-Oxohexadecanoyl-[acp]. Tetradecanoyl-[acp] + Malonyl-[acyl-carrier protein] <=> 3-Oxohexadecanoyl-[acp] + CO2 + Acyl-carrier protein (R04968, EC 2.3.1.179, 2.3.1.41). Catalysed by 3-oxoacyl-[acyl-carrier-protein] synthase I: BHQ29_19650; 3-oxoacyl-[acyl-carrier-protein] synthase II: BHQ29_14245.
26. 3-Oxohexadecanoyl-[acp] <=> (3R)-3-Hydroxypalmitoyl-[acyl-carrier protein]. (3R)-3-Hydroxypalmitoyl-[acyl-carrier protein] + NADP+ <=> 3-Oxohexadecanoyl-[acp] + NADPH + H+ (R04543, EC 1.1.1.100). Catalysed by 3-oxoacyl-[acyl-carrier protein] reductase: fabG, BHQ29_18460.
27. (3R)-3-Hydroxypalmitoyl-[acyl-carrier protein] <=> trans-Hexadec-2-enoyl-[acp]. Reaction R04544.
28. trans-Hexadec-2-enoyl-[acp] <=> Hexadecanoyl-[acp]. Reaction R04969 or R04970.

## Further reactions
* Acetyl-CoA <=> Malonyl-CoA. ATP + Acetyl-CoA + HCO3- <=> ADP + Orthophosphate + Malonyl-CoA (R00742, EC 6.4.1.2). Catalysed by acetyl-CoA carboxylase biotin carboxyl carrier protein: BHQ29_18585.
* Hexadecanoic acid => Palmitoyl-CoA. ATP + Hexadecanoic acid + CoA <=> AMP + Palmitoyl-CoA + Diphosphate (R01280, EC 6.2.1.3). Catalysed by long-chain-fatty-acid---CoA ligase: BHQ29_11825, BHQ29_14850.
* Acyl-[acyl-carrier protein] + Malonyl-[acyl-carrier protein] => 3-Oxoacyl-[acyl-carrier protein]. Acyl-[acyl-carrier protein] + Malonyl-[acyl-carrier protein] <=> 3-Oxoacyl-[acyl-carrier protein] + CO2 + Acyl-carrier protein (R02768, EC 2.3.1.179, 2.3.1.41). Catalysed by 3-oxoacyl-[acyl-carrier-protein] synthase I: BHQ29_19650; 3-oxoacyl-[acyl-carrier-protein] synthase II: BHQ29_14245.
* 3-Oxoacyl-[acyl-carrier protein] <=> (3R)-3-Hydroxyacyl-[acyl-carrier protein]. (3R)-3-Hydroxyacyl-[acyl-carrier protein] + NADP+ <=> 3-Oxoacyl-[acyl-carrier protein] + NADPH + H+ (R02767, EC 1.1.1.100). Catalysed by 3-oxoacyl-[acyl-carrier protein] reductase: fabG, BHQ29_18460.
* Hexadecanoyl-[acp] + Malonyl-[acyl-carrier protein] => 3-Oxostearoyl-[acp]. Hexadecanoyl-[acp] + Malonyl-[acyl-carrier protein] <=> 3-Oxostearoyl-[acp] + Acyl-carrier protein + CO2 (R07762, EC 2.3.1.179, 2.3.1.41). Catalysed by 3-oxoacyl-[acyl-carrier-protein] synthase I: BHQ29_19650; 3-oxoacyl-[acyl-carrier-protein] synthase II: BHQ29_14245.
* 3-Oxostearoyl-[acp] <=> (3R)-3-Hydroxyoctadecanoyl-[acyl-carrier protein]. 3-Oxostearoyl-[acp] + NADPH + H+ <=> (3R)-3-Hydroxyoctadecanoyl-[acyl-carrier protein] + NADP+ (R07763, EC 1.1.1.100). Catalysed by 3-oxoacyl-[acyl-carrier protein] reductase: fabG, BHQ29_18460.
* Long-chain fatty acid => Long-chain acyl-CoA. ATP + Long-chain fatty acid + CoA <=> AMP + Diphosphate + Long-chain acyl-CoA (R00390, EC 6.2.1.3). Catalysed by long-chain-fatty-acid---CoA ligase: BHQ29_11825, BHQ29_14850.

The pathway described above: Fatty acid biosynthesis - Pseudomonas sp. LPH1
KEGG pathway pslp00061
Class: Metabolism > Lipid metabolism

## Modules complete in this genome
* beta-Oxidation, acyl-CoA synthesis (M00086)
* Fatty acid biosynthesis, elongation (M00083)
